One subsystem of blankName (saracardoso/Metabolic_Models), a genome-scale metabolic model of Homo sapiens: 11 reactions and 8 genes.

reaction | equation | compartment | EC | gene rule | PMID
MAR04064 | H2O + pyridoxal-phosphate -> Pi + pyridoxal | cytosol | 3.1.3.74 | SH3BP1 or ENSG00000100101 or PHOSPHO2 or KLHL23 or PDXP | 1322411, 14522954
MAR04065 | ATP + pyridoxal -> ADP + H+ + pyridoxal-phosphate | cytosol | 2.7.1.35 | PDXK | 6088736 Closed in the default model.
MAR04071 | H2O2 + pyridoxal <-> O2 + pyridoxine | cytosol | 1.1.3.12, 1.4.3.5 | PNPO | 6088736, 9601034
MAR04066 | ATP + pyridoxine -> ADP + H+ + pyridoxine-phosphate | cytosol | 2.7.1.35 | PDXK | 6088736
MAR04067 | O2 + pyridoxine-phosphate -> H2O2 + pyridoxal-phosphate | cytosol | 1.4.3.5 | PNPO | 6088736, 9601034 Closed in the default model.
MAR08725 | H2O + pyridoxine-phosphate -> Pi + pyridoxine | cytosol | 3.1.3.74 | PHOSPHO2 or PDXP | -
MAR08102 | H2O + O2 + pyridoxal -> 4-pyridoxate + H2O2 | cytosol | 1.2.3.1 | AOX1 | -
MAR04068 | ATP + pyridoxamine -> ADP + H+ + pyridoxamine-phosphate | cytosol | 2.7.1.35 | PDXK | 6088736
MAR04069 | H2O + O2 + pyridoxamine-phosphate -> H+ + H2O2 + NH3 + pyridoxal-phosphate | cytosol | 1.4.3.5 | PNPO | 6088736, 9601034 Closed in the default model.
MAR08724 | H2O + pyridoxamine-phosphate -> Pi + pyridoxamine | cytosol | 3.1.3.74 | PHOSPHO2 or PDXP | -
MAR04070 | H2O + O2 + pyridoxamine -> H+ + H2O2 + NH3 + pyridoxal | cytosol | 1.4.3.5 | PNPO | 6088736, 9601034

Subsystem: Vitamin B6 metabolism